One subsystem of AGORA2 Klebsiella pneumoniae hvKP1, a genome-scale metabolic model of Klebsiella pneumoniae hvKP1, version 2.01: 5 reactions and 9 genes.
Reactions are grouped by the subsystem they have in other AGORA2 strains.

1. 2,3-dihydroxybenzoate adenylate synthase, EC 2.7.7.58
   2,3-Dihydroxybenzoate + ATP + proton → (2,3-Dihydroxybenzoyl)adenylate + Diphosphate  (cytoplasm)
   Genes: G057_RS19935

2. Malonate decarboxylase, EC 4.1.1.89
   Malonate + proton → Acetate + Carbon dioxide  (cytoplasm)
   Genes: G057_RS24610 and unknown genes and G057_RS24590 and G057_RS24600 and unknown gene and G057_RS24595

3. NADPH protein-disulfide oxidoreductase
   Nicotinamide adenine dinucleotide phosphate + Protein dithiol ⇌ proton + Nicotinamide adenine dinucleotide phosphate - reduced + Protein disulfide  (cytoplasm)
   Genes: G057_RS09375

4. triphosphoribosyl-dephospho-CoA synthase
   ATP + Dephospho-CoA + proton ⇌ Adenine + 2-(5-triphosphoribosyl)-3-dephospho-CoA  (cytoplasm)
   Genes: WP_002913827.1 or G057_RS09115

5. Peptide-methionine thioredoxin-disulfide S-oxidoreductase
   Water + Peptide-L-methionine + Oxidized thioredoxin ⇌ Peptide-L-methionine (R)-S-oxide + Reduced thioredoxin  (cytoplasm)
   Genes: G057_RS09585

Subsystem: Others